Pentose phosphate pathway in an organism or community that the file does not name
Subsystem of CS_bin_1_pep (JianfengLiu1/Biohydrogen_GEMs_iMeta), a genome-scale metabolic model of an organism or community that the file does not name. It holds 6 reactions and 5 genes.
The model file names no subsystems; reactions are grouped by the subsystem or pathway that their identifiers have in BiGG, VMH, KEGG or MetaCyc, so a group may be only a fragment of its pathway.

reaction | equation | compartment | EC | gene rule | PMID
PPM2_2 | 2-deoxy-alpha-D-ribose 1-phosphate => 2-Deoxy-D-ribose 5-phosphate + 2 H+ | cytosol | - | CS_bin_1_GM001876 | -
Ribose-5-phosphate isomerase | Alpha-D-Ribose 5-phosphate <=> D-Ribulose 5-phosphate | cytosol | 5.3.1.6 | CS_bin_1_GM002242 | -
Ribulose 5-phosphate 3-epimerase | D-Ribulose 5-phosphate <=> D-Xylulose 5-phosphate | cytosol | 5.1.3.1 | CS_bin_1_GM001343 | -
Transketolase | Alpha-D-Ribose 5-phosphate + D-Xylulose 5-phosphate <=> Glyceraldehyde 3-phosphate + Sedoheptulose 7-phosphate | cytosol | 2.2.1.1 | CS_bin_1_GM001002 | -
Transaldolase | Glyceraldehyde 3-phosphate + Sedoheptulose 7-phosphate <=> D-Erythrose 4-phosphate + D-Fructose 6-phosphate | cytosol | 2.2.1.2 | CS_bin_1_GM000289 | -
Transketolase | D-Erythrose 4-phosphate + D-Xylulose 5-phosphate <=> D-Fructose 6-phosphate + Glyceraldehyde 3-phosphate | cytosol | 2.2.1.1 | CS_bin_1_GM001002 | -